# Starch and sucrose metabolism - Staphylococcus aureus CA-347 (MRSA)
KEGG pathway sauc00500
Organism: Staphylococcus aureus CA-347 (MRSA) (Prokaryotes > Bacteria > Bacilli > Staphylococcus)
Projected from a reference pathway through KEGG orthologs, so not all of it need apply to this organism.
Class: Metabolism > Carbohydrate metabolism

Reactions
D-Glucose 1-phosphate => UDP-glucose. UTP + D-Glucose 1-phosphate <=> Diphosphate + UDP-glucose (R00289, EC 2.7.7.9). Catalysed by UTP--glucose-1-phosphate uridylyltransferase: galU (CA347_2573).
D-Glucose 1-phosphate <=> D-Glucose 6-phosphate (R08639, EC 5.4.2.2). Catalysed by phosphoglucomutase: pgcA (CA347_2571).
D-Glucose => D-Glucose 6-phosphate. ATP + D-Glucose <=> ADP + D-Glucose 6-phosphate (R00299, EC 2.7.1.2). Catalysed by glucokinase: CA347_1544.
D-Glucose 6-phosphate <=> D-Fructose 6-phosphate (R00771, EC 5.3.1.9). Catalysed by glucose-6-phosphate isomerase: pgi (CA347_883).
alpha,alpha'-Trehalose 6-phosphate => D-Glucose + D-Glucose 6-phosphate. H2O + alpha,alpha'-Trehalose 6-phosphate <=> D-Glucose + D-Glucose 6-phosphate (R00837, EC 3.2.1.93). Catalysed by trehalose-6-phosphate hydrolase: treC (CA347_469).
alpha,alpha-Trehalose => alpha,alpha'-Trehalose 6-phosphate. alpha,alpha-Trehalose + Protein N(pi)-phospho-L-histidine <=> alpha,alpha'-Trehalose 6-phosphate + Protein histidine (R02780, EC 2.7.1.201). Catalysed by sugar PTS system EIIA component: crr (CA347_1360); trehalose PTS system EIIBC or EIIBCA component: treP (CA347_468).
6-Phospho-beta-D-glucosyl-(1,4)-D-glucose => D-Glucose 6-phosphate + D-Glucose. 6-Phospho-beta-D-glucosyl-(1,4)-D-glucose + H2O <=> D-Glucose + D-Glucose 6-phosphate (R00839, EC 3.2.1.86). Catalysed by 6-phospho-beta-glucosidase: bglA (CA347_273).
Maltose => D-Glucose. Maltose + H2O <=> 2 D-Glucose (R00028, EC 3.2.1.20). Catalysed by alpha-glucosidase: malA (CA347_1505).
Maltose => Maltose 6'-phosphate. Protein N(pi)-phospho-L-histidine + Maltose <=> Protein histidine + Maltose 6'-phosphate (R04111, EC 2.7.1.208). Catalysed by alpha-glucoside PTS system EIICB component: CA347_2402; sugar PTS system EIIA component: crr; maltose/glucose PTS system EIICB component: CA347_249.
Sucrose => D-Glucose + D-Fructose. Sucrose + H2O <=> D-Fructose + D-Glucose (R00801, EC 3.2.1.20, 3.2.1.26). Catalysed by alpha-glucosidase: malA; beta-fructofuranosidase: CA347_2113.
D-Fructose => D-Fructose 6-phosphate. ATP + D-Fructose <=> ADP + D-Fructose 6-phosphate (R00760, EC 2.7.1.4). Catalysed by fructokinase: CA347_2112.
Sucrose => Sucrose 6-phosphate. Sucrose + Protein N(pi)-phospho-L-histidine <=> Sucrose 6-phosphate + Protein histidine (R00811, EC 2.7.1.211). Catalysed by sucrose PTS system EIIBCA or EIIBC component: CA347_203, CA347_2460.
Sucrose 6-phosphate => D-Fructose + D-Glucose 6-phosphate. Sucrose 6-phosphate + H2O <=> D-Fructose + D-Glucose 6-phosphate (R03921, EC 3.2.1.26). Catalysed by beta-fructofuranosidase: CA347_2113.

Compounds on the reference map, across all species
UDP-glucose; D-Glucose; D-Fructose 6-phosphate; Sucrose; D-Glucose 6-phosphate; D-Fructose; D-Glucose 1-phosphate; Cellobiose; Maltose; Isomaltose; Starch; Dextran; GDP-glucose; ADP-glucose; CDP-glucose; beta-D-Glucose 1-phosphate; alpha,alpha'-Trehalose 6-phosphate; Amylose; Dextrin; Cellulose; beta-D-Glucoside; 1,3-beta-D-Glucan; Cyclomaltodextrin; alpha,alpha-Trehalose; alpha-D-Glucose 1,6-bisphosphate; Levanbiose; Cellodextrin; Maltodextrin; Sucrose 6'-phosphate; Maltose 6'-phosphate; (2,1-beta-D-Fructosyl)n; 6-Phospho-beta-D-glucosyl-(1,4)-D-glucose; 3-Ketosucrose; Levan; 1-alpha-D-[(1->4)-alpha-D-Glucosyl](n-1)-alpha-D-glucopyranoside; Sucrose 6-phosphate; alpha-Maltose 1-phosphate

Related pathways
Glycolysis / Gluconeogenesis; Mycolic acid biosynthesis; Amino sugar and nucleotide sugar metabolism
